Path2Models BMID000000140889: Amino sugar and nucleotide sugar metabolism
Organism: Bacillus tusciae (strain DSM 2912 / NBRC 15312 / T2)
27 reactions and 23 genes.
The model assigns no subsystems; reactions are grouped by the KEGG pathway of their KEGG reaction, so a group may be only a fragment of its pathway. Arrows are two-way because the pipeline did not curate directions.

1. UDP-glucose 4-epimerase (MNXR55998_i), EC 5.1.3.2
   UDP-D-glucose(2-) ⇌ UDP-alpha-D-galactose  (intracellular)
   Genes: Btus_0860 or Btus_0879

2. UDP-glucose:alpha-D-galactose-1-phosphate uridylyltransferase (MNXR56013_i), EC 2.7.7.12
   alpha-D-galactose 1-phosphate(2-) + UDP-D-glucose(2-) ⇌ alpha-D-glucose 1-phosphate(2-) + UDP-alpha-D-galactose  (intracellular)
   Genes: Btus_1972

3. alpha-D-Glucose 1-phosphate 1,6-phosphomutase (MNXR34277_i), EC 5.4.2.10, 5.4.2.2, 5.4.2.5, 5.4.2.6, 5.4.2.8
   alpha-D-glucose 6-phosphate(2-) ⇌ alpha-D-glucose 1-phosphate(2-)  (intracellular)
   Genes: Btus_1356

4. UTP:alpha-D-glucose-1-phosphate uridylyltransferase (MNXR37123_i), EC 2.7.7.9
   H(+) + diphosphate(3-) + UDP-D-glucose(2-) ⇌ H(+) + UTP (3-) + alpha-D-glucose 1-phosphate(2-)  (intracellular)
   Genes: Btus_0827

5. UTP:N-acetyl-alpha-D-glucosamine-1-phosphate uridylyltransferase (MNXR5200_i), EC 2.7.7.23
   H(+) + diphosphate(3-) + UDP-N-acetyl-alpha-D-glucosamine(2-) ⇌ H(+) + UTP (3-) + N-acetyl-alpha-D-glucosamine 1-phosphate(2-)  (intracellular)
   Genes: Btus_0069

6. Acetyl-CoA:D-glucosamine-1-phosphate N-acetyltransferase (MNXR2417_i), EC 2.3.1.157
   H(+) + CoA + N-acetyl-alpha-D-glucosamine 1-phosphate(2-) ⇌ acetyl-CoA(4-) + alpha-D-glucosamine 1-phosphate(1-)  (intracellular)
   Genes: Btus_0069

7. acetyl-CoA:D-glucosamine-6-phosphate N-acetyltransferase (MNXR375_i), EC 2.3.1.4
   H(+) + CoA + N-acetyl-D-glucosamine 6-phosphate ⇌ acetyl-CoA(4-) + 2-ammonio-2-deoxy-D-glucopyranose 6-phosphate(1-)  (intracellular)
   Genes: Btus_0564

8. L-glutamine:D-fructose-6-phosphate isomerase (deaminating) (MNXR37162_i), EC 2.6.1.16
   L-glutamine zwitterion + beta-D-fructofuranose 6-phosphate(2-) ⇌ 2-ammonio-2-deoxy-D-glucopyranose 6-phosphate(1-) + L-glutamate  (intracellular)
   Genes: Btus_0199 or Btus_1802 or Btus_2718 or Btus_2730

9. N-Acetyl-D-glucosamine-6-phosphate amidohydrolase (MNXR542_i), EC 3.5.1.25
   H2O + N-acetyl-D-glucosamine 6-phosphate ⇌ acetate + 2-ammonio-2-deoxy-D-glucopyranose 6-phosphate(1-)  (intracellular)
   Genes: Btus_0564

10. D-Glucosamine 1-phosphate 1,6-phosphomutase (MNXR4183_i), EC 5.4.2.10, 5.4.2.2
   alpha-D-glucosamine 1-phosphate(1-) ⇌ 2-ammonio-2-deoxy-D-glucopyranose 6-phosphate(1-)  (intracellular)
   Genes: Btus_0198

11. D-glucosamine-6-phosphate aminohydrolase (ketol isomerizing) (MNXR37125_i), EC 3.5.99.6
   H2O + 2-ammonio-2-deoxy-D-glucopyranose 6-phosphate(1-) ⇌ NH4(+) + beta-D-fructofuranose 6-phosphate(2-)  (intracellular)
   Genes: Btus_1802 or Btus_2718 or Btus_2730 or Btus_0199

12. alpha-D-Glucose 6-phosphate ketol-isomerase (MNXR35757_i), EC 5.3.1.9
   beta-D-fructofuranose 6-phosphate(2-) ⇌ alpha-D-glucose 6-phosphate(2-)  (intracellular)
   Genes: Btus_1909

13. ATP:alpha-D-glucose 6-phosphotransferase (MNXR14890_i), EC 2.7.1.1, 2.7.1.2
   H(+) + alpha-D-glucose 6-phosphate(2-) + ADP ⇌ ATP + alpha-D-glucose  (intracellular)
   Genes: Btus_2420

14. Polyphosphate:D-glucose 6-phosphotransferase (MNXR14977_i), EC 2.7.1.63
   an oligophosphate + alpha-D-glucose ⇌ an oligophosphate + alpha-D-glucose 6-phosphate(2-)  (intracellular)
   Genes: Btus_2420

15. ATP:D-fructose 6-phosphotransferase (MNXR35952_i), EC 2.7.1.1, 2.7.1.4
   H(+) + ADP + beta-D-fructofuranose 6-phosphate(2-) ⇌ beta-D-fructofuranose + ATP  (intracellular)
   Genes: Btus_1398

16. D-mannose-6-phosphate aldose-ketose-isomerase (MNXR35641_i), EC 5.3.1.8
   beta-D-fructofuranose 6-phosphate(2-) ⇌ D-mannopyranose 6-phosphate(2-)  (intracellular)
   Genes: Btus_0688

17. UTP:alpha-D-galactose-1-phosphate uridylyltransferase (MNXR55540_i), EC 2.7.7.10
   H(+) + diphosphate(3-) + UDP-alpha-D-galactose ⇌ H(+) + UTP (3-) + alpha-D-galactose 1-phosphate(2-)  (intracellular)
   Genes: Btus_1972

18. UDP-N-acetyl-D-glucosamine 2-epimerase (MNXR55977_i), EC 3.2.1.-, 3.2.1.183, 5.1.3.14
   H2O + UDP-N-acetyl-alpha-D-glucosamine(2-) ⇌ H(+) + UDP + N-acetyl-alpha-D-mannosamine  (intracellular)
   Genes: Btus_1085

19. UDP-N-acetyl-D-glucosamine 2-epimerase (MNXR55976_i), EC 5.1.3.14
   UDP-N-acetyl-alpha-D-glucosamine(2-) ⇌ UDP-N-acetyl-alpha-D-mannosamine  (intracellular)
   Genes: Btus_1085

20. Phosphoenolpyruvate:UDP-N-acetyl-D-glucosamine 1-carboxyvinyl-transferase (MNXR55980_i), EC 2.5.1.7
   UDP-N-acetyl-alpha-D-glucosamine(2-) + phosphoenolpyruvate ⇌ UDP-N-acetyl-3-O-(1-carboxylatovinyl)-alpha-D-glucosamine + phosphate  (intracellular)
   Genes: Btus_1855 or Btus_3216

21. UDP-N-acetylmuramate:NADP+ oxidoreductase (MNXR56251_i), EC 1.1.1.158
   H(+) + NADH(2-) + UDP-N-acetyl-3-O-(1-carboxylatovinyl)-alpha-D-glucosamine ⇌ UDP-N-acetyl-alpha-D-muramate + NAD(+)  (intracellular)
   Genes: Btus_1856

22. CDP-4-dehydro-3,6-dideoxy-D-glucose:NAD+ 3-oxydoreductase (MNXR15326_i), EC 1.17.1.1
   H(+) + NADH(2-) + CDP-4-dehydro-6-deoxy-D-glucose(2-) ⇌ CDP-4-dehydro-3,6-dideoxy-D-glucose(2-) + H2O + NAD(+)  (intracellular)
   Genes: Btus_1551

23. CDP-4-dehydro-3,6-dideoxy-D-glucose:NADP+ 3-oxydoreductase (MNXR15327_i), EC 1.17.1.1
   H(+) + CDP-4-dehydro-6-deoxy-D-glucose(2-) + NADPH ⇌ CDP-4-dehydro-3,6-dideoxy-D-glucose(2-) + H2O + NADP(+)  (intracellular)
   Genes: Btus_1551

24. UDP-N-acetylmuramate:NADP+ oxidoreductase (MNXR55988_i), EC 1.1.1.158
   H(+) + UDP-N-acetyl-3-O-(1-carboxylatovinyl)-alpha-D-glucosamine + NADPH ⇌ NADP(+) + UDP-N-acetyl-alpha-D-muramate  (intracellular)
   Genes: Btus_1856

25. chitobiose N-acetylglucosaminohydrolase (MNXR5635_i), EC 3.2.1.52
   N,N'-diacetylchitobiose + H2O ⇌ 2 N-acetyl-D-glucosamine  (intracellular)
   Genes: Btus_2689

26. GTP:alpha-D-mannose-1-phosphate guanylyltransferase (MNXR3412_i), EC 2.7.7.13
   H(+) + GTP + alpha-D-mannose 1-phosphate(2-) ⇌ diphosphate(3-) + GDP-alpha-D-mannose  (intracellular)
   Genes: Btus_0689

27. GDP:D-mannose-1-phosphate guanylyltransferase (MNXR55693_i), EC 2.7.7.22
   H(+) + GDP-alpha-D-mannose + phosphate ⇌ H(+) + GDP(2-) + alpha-D-mannose 1-phosphate(2-)  (intracellular)
   Genes: Btus_0689